Bacterial secretion system - Klebsiella pneumoniae 30660/NJST258_1
KEGG pathway kpa03070
Organism: Klebsiella pneumoniae 30660/NJST258_1 (Prokaryotes > Bacteria > Enterobacteria > Klebsiella)
Derived from the reference map by orthology, which does not show that the pathway is active here.
Class: Environmental Information Processing > Membrane transport

Gram-negative bacteria secrete a wide range of proteins whose functions include biogenesis of organelles, such as pilli and flagella, nutrient acquisition, virulence, and efflux of drugs and other toxins. Six distinct secretion systems have been shown to mediate protein export through the inner and outer membranes of Gram-negative bacteria. These pathways are highly conserved throughout the Gram-negative bacterial species. In Gram-positive bacteria, secreted proteins are commonly translocated across the single membrane by the Sec pathway or the two-arginine (Tat) pathway.

## Genes
KPNJ1_00719: Type I secretion protein, TolC family protein [K12340]
KPNJ1_04564: General secretion pathway protein D [K02453]
KPNJ1_04559: OutS protein precursor [K02465]
KPNJ1_04563: General secretion pathway protein C [K02452]
KPNJ1_04566: General secretion pathway protein F [K02455]
KPNJ1_04567: General secretion pathway protein G [K02456]
KPNJ1_04568: hypothetical protein [K02457]
KPNJ1_04569: General secretion pathway protein I [K02458]
KPNJ1_04570: General secretion pathway protein J [K02459]
KPNJ1_04571: General secretion pathway protein K [K02460]
KPNJ1_04572: General secretion pathway protein L [K02461]
KPNJ1_04573: General secretion pathway protein M [K02462]
KPNJ1_04565: General secretion pathway protein E [K02454; EC 7.4.2.8]
KPNJ1_04575: Type 4 prepilin peptidase pilD [K02464; EC 3.4.23.43, 2.1.1.-]
KPNJ1_04336: Protein translocase subunit secD [K03072]
KPNJ1_04335: Protein translocase subunit secF [K03074]
KPNJ1_05240: Protein translocase subunit secE [K03073]
KPNJ1_00567: Protein translocase subunit secG [K03075]
KPNJ1_00439: Protein translocase subunit secY [K03076]
KPNJ1_04337: Protein translocase subunit YajC [K03210]
KPNJ1_05493: 60 kDa inner membrane protein YIDC [K03217]
KPNJ1_04632: Protein translocase subunit secA [K03070; EC 7.4.2.8]
KPNJ1_04633: Secretion regulator SecM [K13301]
KPNJ1_00296: Cell division protein ftsY [K03110]
KPNJ1_00165: Protein translocase subunit secB [K03071]
KPNJ1_01345: Signal recognition particle, subunit ffh/srp54 [K03106; EC 3.6.5.4]
KPNJ1_05263: Sec-independent protein translocase protein tatA [K03116]
KPNJ1_05262: Sec-independent protein translocase protein tatB [K03117]
KPNJ1_05261: Sec-independent protein translocase protein tatC [K03118]
KPNJ1_03919: Sec-independent protein translocase protein tatE [K03425]
KPNJ1_03098: VgrG protein [K11904]
KPNJ1_02166: VgrG protein [K11904]
KPNJ1_01152: hypothetical protein [K11903]
KPNJ1_03100: hypothetical protein [K11903]
KPNJ1_04905: hypothetical protein [K11903]
KPNJ1_02848: hypothetical protein [K11903]
KPNJ1_03080: Hypothetical protein [K11906]
KPNJ1_02195: Hypothetical protein [K11906]
KPNJ1_03085: IcmF-related protein [K11891]
KPNJ1_02192: IcmF-related protein [K11891]
KPNJ1_03102: Putative membrane associated protein [K11892]
KPNJ1_02161: Putative membrane associated protein [K11892]
KPNJ1_03099: ClpV protein [K11907]

## Compounds on the reference map, across all species
ATP
